Genome-scale model of Yarrowia lipolytica W29 (yhong075-sketch/iyali26_gem): Glycerolipid metabolism
Organism: Yarrowia lipolytica
28 reactions and 37 genes.

1. glycerol-3-phosphate/dihydroxyacetone phosphate acyltransferase (R353), EC 2.3.1.15
   acyl-CoA + glycerol 3-phosphate -> CoA + 1-acyl-sn-glycerol 3-phosphate  (lipid particle)
   Genes: YALI1_C00230g

2. DGPP phosphatase (R1758)
   H2O + 1,2-diacylglycerol 3-diphosphate -> H+_p+1 + phosphate + phosphatidate  (vacuolar membrane)
   Genes: YALI1_B19107g

3. diacylglycerol pyrophosphate phosphatase (R1774), EC 3.1.3.4
   H2O + phosphatidate -> phosphate + diglyceride  (vacuolar membrane)
   Genes: YALI1_B19107g

4. DAG lipase, mitochondrion (R1764)
   H2O + diglyceride -> H+_p+1 + 1-monoglyceride + fatty acid  (mitochondria)
   Genes: YALI1_E37118g

5. diacylglycerol pyrophosphate phosphatase (R1773), EC 3.1.3.4
   phosphatidate + H2O -> phosphate + diglyceride  (endosomal membrane)
   Genes: YALI1_D35593g

6. PC diacylglycerol acyltransferase (R1729), EC 2.3.1.158
   phosphatidylcholine + diglyceride <-> triglyceride + 1-acylglycerophosphocholine  (endosomal membrane)
   Genes: COBRAProtein908

7. diacylglycerol acyltransferase (R1772), EC 2.3.1.20
   acyl-CoA + diglyceride -> CoA + triglyceride  (endosomal membrane)
   Genes: COBRAProtein927
   MetaNetX MNXR138213 Closed in the default model.

8. diacylglycerol pyrophosphate phosphatase (R1775), EC 3.1.3.4
   H2O + phosphatidate -> phosphate + diglyceride  (Golgi membrane)
   Genes: YALI1_B19107g Closed in the default model.

9. extracellular tributyrin hydrolysis (R1895), EC 3.1.1.3
   H2O + tributyrin -> butyrate + dibutyrin  (extracellular)
   Genes: LIP2

10. extracellular dibutyrin hydrolysis (R1896), EC 3.1.1.34
   H2O + dibutyrin -> butyrate + monobutyrate  (extracellular)
   Genes: LIP2

11. extracellular monobutyrate hydrolysis (R1897)
   H2O + monobutyrate -> glycerol + butyrate  (extracellular)
   Genes: COBRAProtein956 and COBRAProtein955

12. D-Glyceraldehyde:NAD+ oxidoreductase (R2069), EC 1.2.1.3
   NADH + D-glyceraldehyde <-> NAD + glycerol  (cytoplasm)
   Genes: YALI1_B02194g or YALI1_C04093g or COBRAProtein147 or YALI1_F31215g
   Rhea 30783, 30784; KEGG R01752; MetaNetX MNXR100310

13. glycerol dehydrogenase (NADP-dependent) (R345), EC 1.1.1.156
   NADP(+)_C21H28N7O17P3 + glycerol -> H+_p+1 + NADPH + glycerone  (cytoplasm)
   Genes: YALI1_A21000g or COBRAProtein124 or YALI1_B09211g or YALI1_B28394g or YALI1_C12619g or YALI1_C18771g or YALI1_D05111g or YALI1_E22041g or YALI1_F10224g or COBRAProtein136
   Rhea 12753, 12754; KEGG R01039; MetaNetX MNXR100327

14. alcohol dehydrogenase (glycerol, NADP) (R131), EC 1.2.1.3, 1.1.1.2, 1.1.1.21, 1.1.1.372, 1.1.1.72
   H+_p+1 + NADPH + D-glyceraldehyde -> NADP(+)_C21H28N7O17P3 + glycerol  (cytoplasm)
   Genes: YALI1_C353g or YALI1_B20108g or YALI1_A21000g or COBRAProtein124 or YALI1_B09211g or YALI1_B28394g or YALI1_C12619g or YALI1_C18771g or YALI1_D05111g or YALI1_E22041g or YALI1_F10224g or COBRAProtein136 or YALI1_D09870g
   Rhea 23592, 23593; KEGG R01041; MetaNetX MNXR95711

15. glycerol kinase (R346), EC 2.7.1.30
   ATP + glycerol -> ADP + glycerol 3-phosphate  (cytoplasm)
   Genes: YALI1_F00654g
   Rhea 21644, 21645; KEGG R00847; MetaNetX MNXR100348

16. dihydroxyacetone kinase (R281), EC 2.7.1.29
   ATP + glycerone -> 2 H+_p+1 + ADP + dihydroxyacetone phosphate  (cytoplasm)
   Genes: YALI1_F12917g or YALI1_E24532g
   Rhea 15773, 15774; KEGG R01011; MetaNetX MNXR97361

17. ATP:glycerone phosphotransferase (R2090), EC 2.7.1.29
   ATP + glycerone -> H+_p+1 + ADP + Glyceron phosphate  (cytoplasm)
   Genes: YALI1_F02508g or YALI1_F12917g
   Rhea 15773, 15774; KEGG R01011; MetaNetX MNXR97361

18. D-Glyceraldehyde:NAD+ oxidoreductase (R2079), EC 1.2.1.3
   H2O + NAD + D-glyceraldehyde -> H+_p+1 + NADH + D-glycerate  (cytoplasm)
   Genes: YALI1_B02194g or YALI1_C04093g or COBRAProtein147 or YALI1_F31215g
   Rhea 30783, 30784; KEGG R01752; MetaNetX MNXR100310

19. ATP:(R)-glycerate 3-phosphotransferase (R2093), EC 2.7.1.31
   ATP + D-glycerate -> ADP + 3-phosphoglycerate  (cytoplasm)
   Genes: COBRAProtein1011
   Rhea 23516, 23517; KEGG R01514; MetaNetX MNXR100328

20. diacylglycerol pyrophosphate phosphatase, yeast-specific (R2145)
   H2O + 0.01 phosphatidate -> phosphate + 0.01 1,2-Diacyl-sn-glycerol  (cytoplasm)
   Genes: YALI1_D35593g
   MetaNetX MNXR144651

21. Triacyglycerol synthesis (R2165)
   0.27 palmitoyl-CoA + 0.05 stearoyl-CoA + 0.06 lauroyl-CoA + 0.1 myristoyl-CoA + 0.09 oleoyl-CoA + 0.24 linoleoyl-CoA + 0.01 1,2-Diacyl-sn-glycerol + 0.17 Hexadecenoyl-CoA + 0.02 Decanoyl-CoA -> CoA + 0.01 triglyceride  (cytoplasm)
   Genes: COBRAProtein1026

22. triolein hydrolysis (R2274)
   triolein + 3 H2O -> glycerol + 3 oleate  (extracellular)
   Genes: LIP2

23. triacylglycerol lipase (R1715), EC 3.1.1.3, 3.1.1.-
   H2O + triglyceride -> H+_p+1 + fatty acid + diglyceride  (lipid particle)
   Genes: YALI1_D21511g or YALI1_F13550g
   MetaNetX MNXR136923

24. DAG lipase, lipid particle (R1763), EC 3.1.1.-
   H2O + diglyceride -> H+_p+1 + fatty acid + 1-monoglyceride  (lipid particle)
   Genes: COBRAProtein924

25. MAG lipase (R1765)
   H2O + 1-monoglyceride -> H+_p+1 + glycerol + fatty acid  (lipid particle)
   Genes: YALI1_C20224g

26. diacylglycerol acyltransferase (R1771), EC 2.3.1.20
   acyl-CoA + diglyceride <-> CoA + triglyceride  (lipid particle)
   Genes: COBRAProtein927
   MetaNetX MNXR138213

27. acyl-CoA:1,2-diacyl-sn-glycerol O-acyltransferase (R2168), EC 2.3.1.20
   Acyl-coA + 1,2-Diacyl-sn-glycerol -> CoA + Triacylglycerol  (endoplasmic reticulum)
   Genes: COBRAProtein1026
   KEGG R02251; MetaNetX MNXR147588

28. triacylglycerol acylhydrolase (R2194), EC 3.1.1.-, 3.1.1.3
   H2O + Triacylglycerol -> 1,2-Diacyl-sn-glycerol + Hexadecanoic acid  (endoplasmic reticulum)
   Genes: YALI1_D21511g or COBRAProtein956 or YALI1_E37118g or YALI1_F13550g or COBRAProtein1041
   KEGG R01369; MetaNetX MNXR147279